Atrazine degradation in Latilactobacillus sakei
Subsystem of Lactobacillus sakei strain J54 (Tjmoutinho/Lactobacillus), a genome-scale metabolic model of Latilactobacillus sakei. It holds 4 reactions and 3 genes.
The model file names no subsystems; reactions are grouped by the subsystem or pathway that their identifiers have in BiGG, VMH, KEGG or MetaCyc, so a group may be only a fragment of its pathway.

1. rxn04779 (rxn04779_c), EC 3.5.4.-
   H2O + H+ + Cyromazine ⇌ NH3 + N-Cyclopropylammeline  (cytosol)
   Genes: 1599__SBML_DOTGSBML_DOT__peg_._1118

2. rxn04780 (rxn04780_c), EC 3.5.4.-
   H2O + H+ + N-Cyclopropylammeline ⇌ NH3 + N-Cyclopropylammelide  (cytosol)
   Genes: 1599__SBML_DOTGSBML_DOT__peg_._1118

3. rxn04781 (rxn04781_c), EC 3.5.4.-
   H2O + H+ + N-Cyclopropylammelide ⇌ Cyanuric acid + Cyclopropylamine  (cytosol)
   Genes: 1599__SBML_DOTGSBML_DOT__peg_._1118

4. biuret amidohydrolase (rxn03849_c), EC 3.5.1.84
   H2O + Biuret ⇌ NH3 + Allophanate  (cytosol)
   Genes: 1599__SBML_DOTGSBML_DOT__peg_._1135 or 1599__SBML_DOTGSBML_DOT__peg_._1565

Genes: 1599__SBML_DOTGSBML_DOT__peg_._1118, 1599__SBML_DOTGSBML_DOT__peg_._1135, 1599__SBML_DOTGSBML_DOT__peg_._1565